One subsystem of SRR9205890.asm1 (Gibbons-Lab/2021_microbiome_course_data), a genome-scale metabolic model of an organism or community that the file does not name: 13 reactions and 9 genes.
The model file names no subsystems; reactions are grouped by the subsystem or pathway that their identifiers have in BiGG, VMH, KEGG or MetaCyc, so a group may be only a fragment of its pathway.

1. Agmatine deaminase, EC 3.5.3.12
   Agmatine + H2O => N-Carbamoylputrescine + Ammonium  (cytosol)
   Genes: k141_11_311

2. N-carbamoylputrescine amidohydrolase
   N-Carbamoylputrescine + 2 H2O + H+ => Bicarbonate + Ammonium + Putrescine  (cytosol)
   Genes: k141_11_312

3. Allantoinase, EC 3.5.2.5
   Allantoin + H2O => Allantoate + H+  (cytosol)
   Genes: k141_10_168

4. Glutamate dehydrogenase (NAD), EC 1.4.1.2, 1.4.1.3, 1.4.1.4
   L-Glutamate + H2O + NAD+ <=> 2-Oxoglutarate + 2 H+ + NADH + Ammonia  (cytosol)
   Genes: k141_28_159

5. Glycine cleavage system, cytosol, EC 1.4.4.2, 1.8.1.4, 2.1.2.10
   CO2 + 5,10-Methylenetetrahydrofolate + NADH + Ammonium => Glycine + NAD+ + 5,6,7,8-Tetrahydrofolate  (cytosol)
   Genes: k141_25_163

6. NADH:flavorubredoxin oxidoreductase, EC 1.7.1.14
   H+ + NADH + 2 Nitric oxide => H2O + Nitrous oxide + NAD+  (cytosol)
   Genes: k141_9_120

7. Nitrous oxide reductase (nadh), EC 1.7.99.6
   H+ + Nitrous oxide + NADH => H2O + Nitrogen + NAD+  (cytosol)
   Genes: k141_26_336

8. Nitrite Reductase (NADPH), EC 1.7.1.4
   5 H+ + 3 NADPH + Nitrite => 2 H2O + 3 NADP+ + Ammonium  (cytosol)
   Genes: k141_35_7

9. Nitrite Reductase (Ubiquinole-8, periplasm)
   2 H+ [periplasm] + Nitrite [periplasm] + 3 Ubiquinol-8 [cytosol] => 2 H2O [periplasm] + Ammonium [periplasm] + 3 Ubiquinone-8 [cytosol]
   Genes: k141_35_142

10. Nitrite Reductase (Menaquinole-8, periplasm)
   2 H+ [periplasm] + 3 Menaquinol 8 [cytosol] + Nitrite [periplasm] => 2 H2O [periplasm] + 3 Menaquinone 8 [cytosol] + Ammonium [periplasm]
   Genes: k141_35_142

11. Nitrite reductase (NADH)
   4 H+ + 3 NADH + Nitrite => H2O + 3 NAD+ + Ammonium hydroxide  (cytosol)
   Genes: k141_35_7

12. Nitrite reductase (NADPH), EC 1.7.1.4
   4 H+ + 3 NADPH + Nitrite => H2O + 3 NADP+ + Ammonium hydroxide  (cytosol)
   Genes: k141_35_7

13. Ureidoglycolate hydrolase, EC 3.5.1.116, 3.5.3.19
   H2O + 2 H+ + (-)-Ureidoglycolate => CO2 + Glyoxylate + 2 Ammonium  (cytosol)

Subsystem: Nitrogen metabolism